One subsystem of recon2 (ImNotaGit/MTA), a genome-scale metabolic model of Homo sapiens: 1550 reactions and 270 genes (part 6 of 10).

reaction | equation | compartment | EC | gene rule | PMID
Y+LAT2 Utilized transport | Sodium [extracellular space] + L-tyrosine [extracellular space] + L-proline [cytosol] => Sodium [cytosol] + L-proline [extracellular space] + L-tyrosine [cytosol] | several | - | SLC7A6 | 14770309, 14770310
Y+LAT2 Utilized transport | Sodium [extracellular space] + L-proline [extracellular space] + L-valine [cytosol] => Sodium [cytosol] + L-valine [extracellular space] + L-proline [cytosol] | several | - | SLC7A6 | 14770309, 14770310
Y+LAT2 Utilized transport | Sodium [extracellular space] + L-valine [extracellular space] + L-proline [cytosol] => Sodium [cytosol] + L-proline [extracellular space] + L-valine [cytosol] | several | - | SLC7A6 | 14770309, 14770310
Y+LAT2 Utilized transport | Sodium [extracellular space] + L-threonine [cytosol] + L-proline [extracellular space] => Sodium [cytosol] + L-threonine [extracellular space] + L-proline [cytosol] | several | - | SLC7A6 | 14770309, 14770310
Y+LAT2 Utilized transport | Sodium [extracellular space] + L-threonine [extracellular space] + L-proline [cytosol] => Sodium [cytosol] + L-threonine [cytosol] + L-proline [extracellular space] | several | - | SLC7A6 | 14770309, 14770310
Proline transport (sodium symport) (2:1) | 2 Sodium [extracellular space] + L-proline [extracellular space] <=> 2 Sodium [cytosol] + L-proline [cytosol] | several | - | SLC6A7 | 12719981
aspartate intake by system ASCT-1 transporter | Sodium [extracellular space] + L-aspartate(1-) [extracellular space] + L-proline [cytosol] => Sodium [cytosol] + L-aspartate(1-) [cytosol] + L-proline [extracellular space] | several | - | SLC1A4 | 14502423, 11824937
diffusion of aspartate into blood | L-aspartate(1-) [cytosol] => L-aspartate(1-) [extracellular space] | several | - | - | -
L-aspartate transport via Na, H symport and K antiport | H+ [extracellular space] + 3 Sodium [extracellular space] + potassium [cytosol] + L-aspartate(1-) [extracellular space] => H+ [cytosol] + 3 Sodium [cytosol] + L-aspartate(1-) [cytosol] + potassium [extracellular space] | several | - | (SLC1A6) or (SLC1A1) or (SLC1A3) or (SLC1A2) or (SLC1A7) | 14530974
H+/K+ gastric/non-gastric P-ATPase and ABC ATPase | H2O [cytosol] + ATP [cytosol] + potassium [extracellular space] => ADP [cytosol] + phosphate [cytosol] + H+ [extracellular space] + potassium [cytosol] | several | 3.6.3.10 | ATP4A and ATP4B | 2160952, 7900835
D-aspartate transport via Na, H symport and K antiport | H+ [extracellular space] + 3 Sodium [extracellular space] + D-aspartate(1-) [extracellular space] + potassium [cytosol] => H+ [cytosol] + 3 Sodium [cytosol] + D-aspartate(1-) [cytosol] + potassium [extracellular space] | several | - | (SLC1A6) or (SLC1A1) or (SLC1A3) or (SLC1A2) or (SLC1A7) | 14530974
D-aspartate transport, extracellular | D-aspartate(1-) [cytosol] <=> D-aspartate(1-) [extracellular space] | several | - | - | -
Na+/K+ exchanging ATPase | H2O [cytosol] + ATP [cytosol] + Sodium [cytosol] + potassium [extracellular space] => ADP [cytosol] + H+ [cytosol] + phosphate [cytosol] + Sodium [extracellular space] + potassium [cytosol] | several | 3.6.3.9 | (ATP1B1 and ATP1A3) or (ATP1A2 and ATP1B4) or (ATP1B3 and ATP1A1) or (ATP1B1 and ATP1A4) or (ATP1B2 and ATP1A3) or (ATP1B2 and ATP1A1) or (ATP1B2 and ATP1A2) or (ATP1B1 and ATP1A1) or (ATP1B4 and ATP1A1) or (ATP1A4 and ATP1B4) or (ATP1B1 and ATP1A2) | 10456317, 8833915, 9159180
Glutamate transport via Na, H symport and K antiport | H+ [extracellular space] + 3 Sodium [extracellular space] + potassium [cytosol] + L-glutamate(1-) [extracellular space] => H+ [cytosol] + 3 Sodium [cytosol] + L-glutamate(1-) [cytosol] + potassium [extracellular space] | several | - | (SLC1A6) or (SLC1A1) or (SLC1A3) or (SLC1A2) or (SLC1A7) | 14530974
L-cystine/L-glutamate exchanger | L-glutamate(1-) [cytosol] + L-cystine [extracellular space] => L-cystine [cytosol] + L-glutamate(1-) [extracellular space] | several | - | SLC7A11 and SLC3A2 | 14770310
Major Facilitator(MFS) TCDB:2.A.18.6.3 | Sodium [extracellular space] + L-glutamate(1-) [extracellular space] => Sodium [cytosol] + L-glutamate(1-) [cytosol] | several | - | SLC25A20 | 10823827
L-glutamate secretion via secretory vesicle (ATP driven) | H2O [cytosol] + ATP [cytosol] + L-glutamate(1-) [cytosol] => ADP [cytosol] + H+ [cytosol] + phosphate [cytosol] + L-glutamate(1-) [extracellular space] | several | 3.6.3.21 | (SLC17A6) or (SLC17A8) or (SLC17A7) | 11432869, 12811560, 15383652
glutamate intake by system ASCT-1 transporter | Sodium [extracellular space] + L-glutamate(1-) [extracellular space] + L-proline [cytosol] => Sodium [cytosol] + L-glutamate(1-) [cytosol] + L-proline [extracellular space] | several | - | SLC1A4 | 14502423, 11824937
Orotate-Glutamate Antiport | L-glutamate(1-) [cytosol] + Orotate [extracellular space] <=> L-glutamate(1-) [extracellular space] + Orotate [cytosol] | several | - | - | -
Postulated transport reaction | Orotate [extracellular space] <=> Orotate [cytosol] | several | - | TM7SF2 | 7419607
transport of L-Proline by the apical IMINO amino acid transporters in kidney and intestine | 2 Sodium [extracellular space] + Chloride [extracellular space] + L-proline [extracellular space] => 2 Sodium [cytosol] + Chloride [cytosol] + L-proline [cytosol] | several | - | SLC6A20 and CLTRN | 19657969, 15632147, 18195088, 18400692, 16052352
L-ProlineNAD+ 5-oxidoreductase | NAD+ + L-proline => 2 H+ + NADH + 1-Pyrroline-5-carboxylate | cytosol | 1.5.1.2 | PRODH2 | 11458019
Na+/Ca2+-K+ exchange | 4 Sodium [cytosol] + potassium [extracellular space] + calcium(2+) [extracellular space] <=> 4 Sodium [extracellular space] + potassium [cytosol] + calcium(2+) [cytosol] | several | - | (SLC24A4) or (SLC24A3) or (SLC24A1) or (SLC24A4) or (SLC24A2) or (SLC24A4) | 10484410, 10662833, 11294880, 12379639, 14770312, 9478004
Ca ATPase | H2O [cytosol] + ATP [cytosol] + calcium(2+) [cytosol] => ADP [cytosol] + phosphate [cytosol] + H+ [extracellular space] + calcium(2+) [extracellular space] | several | 3.6.3.6 | (ATP2B3) or (ATP2B2) or (ATP2B1) or (ATP2B4) | 7876199, 8396145
calcium / sodium antiporter (1:3), reversible | 3 Sodium [extracellular space] + calcium(2+) [cytosol] <=> 3 Sodium [cytosol] + calcium(2+) [extracellular space] | several | - | (SLC8A3) or (SLC8A3) or (SLC8A3) or (SLC8A1) or (SLC8A3) or (SLC8A3) or (SLC8A2) or (SLC8A3) | 12406570, 2484986
Na+/Ca2+-NH4+ exchange | 4 Sodium [cytosol] + Ammonium [extracellular space] + calcium(2+) [extracellular space] <=> Ammonium [cytosol] + 4 Sodium [extracellular space] + calcium(2+) [cytosol] | several | - | (SLC24A1) or (SLC24A2) | 10484410, 10662833, 11294880, 12379639, 14770312, 9478004
Seratonin reversible transport in via sodium symport/potassium antiport (1:2) | 2 Sodium [extracellular space] + 2 potassium [cytosol] + serotonin(1+) [extracellular space] <=> 2 Sodium [cytosol] + serotonin(1+) [cytosol] + 2 potassium [extracellular space] | several | - | SLC6A4 | 12719981
KHte | H+ [cytosol] + potassium [extracellular space] <=> H+ [extracellular space] + potassium [cytosol] | several | - | - | -
Utilized transport | potassium [cytosol] => potassium [extracellular space] | several | 6.2.1.3 | - | 8584017
Serotonin uniport | serotonin(1+) [extracellular space] <=> serotonin(1+) [cytosol] | several | - | (SLC22A1) or (SLC22A2) or (SLC22A2) | 12883891
Major Facilitator(MFS) TCDB:2.A.18.6.3 | Sodium [extracellular space] + L-aspartate(1-) [extracellular space] => Sodium [cytosol] + L-aspartate(1-) [cytosol] | several | - | SLC25A20 | 10823827
Amino Acid-Polyamine-Organocation (APC) TCDB:2.A.3.8.1 | L-threonine [cytosol] + L-tryptophan [extracellular space] <=> L-threonine [extracellular space] + L-tryptophan [cytosol] | several | - | (ABCA1) or (AL038231.1) | 14770309, 14770310
L-threonine  via sodium symport | Sodium [extracellular space] + L-threonine [extracellular space] => Sodium [cytosol] + L-threonine [cytosol] | several | - | (SLC6A14) or (SLC38A1) or (SLC38A2) | 10747860, 10891391, 10930503, 11325958
Amino Acid-Polyamine-Organocation (APC) TCDB:2.A.3.8.1 | L-threonine [cytosol] + L-tyrosine [extracellular space] <=> L-threonine [extracellular space] + L-tyrosine [cytosol] | several | - | SLC4A5 | 14770309, 14770310
Amino Acid-Polyamine-Organocation (APC) TCDB:2.A.3.8.1 | L-threonine [cytosol] + L-valine [extracellular space] <=> L-threonine [extracellular space] + L-valine [cytosol] | several | - | SLC7A5 | 14770309, 14770310
Y+LAT2 Utilized transport | Sodium [extracellular space] + L-threonine [extracellular space] + L-tryptophan [cytosol] => Sodium [cytosol] + L-threonine [cytosol] + L-tryptophan [extracellular space] | several | - | SLC7A6 | 14770309, 14770310
Y+LAT2 Utilized transport | Sodium [extracellular space] + L-threonine [cytosol] + L-tryptophan [extracellular space] => Sodium [cytosol] + L-threonine [extracellular space] + L-tryptophan [cytosol] | several | - | SLC7A5 | 14770309, 14770310
Y+LAT2 Utilized transport | Sodium [extracellular space] + L-threonine [extracellular space] + L-tyrosine [cytosol] => Sodium [cytosol] + L-threonine [cytosol] + L-tyrosine [extracellular space] | several | - | SLC7A6 | 14770309, 14770310
Y+LAT2 Utilized transport | Sodium [extracellular space] + L-threonine [cytosol] + L-tyrosine [extracellular space] => Sodium [cytosol] + L-threonine [extracellular space] + L-tyrosine [cytosol] | several | - | SLC7A6 | 14770309, 14770310
Y+LAT2 Utilized transport | Sodium [extracellular space] + L-threonine [extracellular space] + L-valine [cytosol] => Sodium [cytosol] + L-threonine [cytosol] + L-valine [extracellular space] | several | - | SLC7A6 | 14770309, 14770310
Y+LAT2 Utilized transport | Sodium [extracellular space] + L-threonine [cytosol] + L-valine [extracellular space] => Sodium [cytosol] + L-threonine [extracellular space] + L-valine [cytosol] | several | - | SLC7A6 | 14770309, 14770310
Major Facilitator(MFS) TCDB:2.A.1.44.1 | L-threonine [extracellular space] <=> L-threonine [cytosol] | several | - | - | 10049700, 10574970, 11389679, 11557028, 11564694, 12824232, 12930836, 14574404, 16288981, 911815
Amino Acid-Polyamine-Organocation (APC) TCDB:2.A.3.8.15 | L-threonine [cytosol] + L-lysinium(1+) [extracellular space] => L-threonine [extracellular space] + L-lysinium(1+) [cytosol] | several | - | SLC7A6 | 14770309, 14770310
Transport of L-Threonine into the intestinal cells by ATB0 transporter | 2 Sodium [extracellular space] + L-threonine [extracellular space] + Chloride [extracellular space] => 2 Sodium [cytosol] + L-threonine [cytosol] + Chloride [cytosol] | several | - | SLC6A14 | 18195088
L-valine transport via diffusion (extracellular to cytosol) | L-valine [extracellular space] <=> L-valine [cytosol] | several | - | (SLC43A1) or (SLC43A2) | 12930836, 14624363, 15659399
Amino Acid-Polyamine-Organocation (APC) TCDB:2.A.3.8.1 | L-tryptophan [extracellular space] + L-valine [cytosol] <=> L-valine [extracellular space] + L-tryptophan [cytosol] | several | - | (ABCA1) or (AL038231.1) | 14770309, 14770310
L-tryptophan transport | L-tryptophan [extracellular space] <=> L-tryptophan [cytosol] | several | - | SLC16A10 | 11827462
Amino Acid-Polyamine-Organocation (APC) TCDB:2.A.3.8.1 | L-tryptophan [extracellular space] + L-tyrosine [cytosol] <=> L-tyrosine [extracellular space] + L-tryptophan [cytosol] | several | - | - | 14770309, 14770310
Y+LAT2 Utilized transport | Sodium [extracellular space] + L-tyrosine [extracellular space] + L-tryptophan [cytosol] => Sodium [cytosol] + L-tryptophan [extracellular space] + L-tyrosine [cytosol] | several | - | SLC7A6 | 14770309, 14770310
L-tryptophan transport in via sodium symport | Sodium [extracellular space] + L-tryptophan [extracellular space] => Sodium [cytosol] + L-tryptophan [cytosol] | several | - | SLC6A14 | 11133652, 12719981
Y+LAT2 Utilized transport | Sodium [extracellular space] + L-valine [extracellular space] + L-tryptophan [cytosol] => Sodium [cytosol] + L-tryptophan [extracellular space] + L-valine [cytosol] | several | - | SLC7A6 | 14770309, 14770310
Y+LAT2 Utilized transport | Sodium [extracellular space] + L-tryptophan [extracellular space] + L-tyrosine [cytosol] => Sodium [cytosol] + L-tyrosine [extracellular space] + L-tryptophan [cytosol] | several | - | SLC7A5 | 14770309, 14770310
L-tyrosine transport | L-tyrosine [extracellular space] <=> L-tyrosine [cytosol] | several | - | SLC16A10 | 11827462
Amino Acid-Polyamine-Organocation (APC) TCDB:2.A.3.8.1 | L-tyrosine [extracellular space] + L-valine [cytosol] <=> L-valine [extracellular space] + L-tyrosine [cytosol] | several | - | - | 14770309, 14770310
Y+LAT2 Utilized transport | Sodium [extracellular space] + L-valine [extracellular space] + L-tyrosine [cytosol] => Sodium [cytosol] + L-tyrosine [extracellular space] + L-valine [cytosol] | several | - | SLC7A6 | 14770309, 14770310
L-tyrosine transport in via sodium symport | Sodium [extracellular space] + L-tyrosine [extracellular space] => Sodium [cytosol] + L-tyrosine [cytosol] | several | - | SLC6A14 | 11133652, 12719981
Y+LAT2 Utilized transport | Sodium [extracellular space] + L-tyrosine [extracellular space] + L-valine [cytosol] => Sodium [cytosol] + L-valine [extracellular space] + L-tyrosine [cytosol] | several | - | SLC7A6 | 14770309, 14770310
L-valine transport in via sodium symport | Sodium [extracellular space] + L-valine [extracellular space] => Sodium [cytosol] + L-valine [cytosol] | several | - | SLC6A14 | 11133652, 12719981
Y+LAT2 Utilized transport | Sodium [extracellular space] + L-serine [extracellular space] + L-valine [cytosol] => Sodium [cytosol] + L-serine [cytosol] + L-valine [extracellular space] | several | - | SLC7A5 | 14770309, 14770310
Y+LAT2 Utilized transport | Sodium [extracellular space] + L-serine [cytosol] + L-valine [extracellular space] => Sodium [cytosol] + L-serine [extracellular space] + L-valine [cytosol] | several | - | SLC7A6 | 14770309, 14770310
Major Facilitator(MFS) TCDB:2.A.18.8.1 | H+ [extracellular space] + L-serine [extracellular space] => H+ [cytosol] + L-serine [cytosol] | several | - | - | 12748860
Major Facilitator(MFS) TCDB:2.A.1.44.1 | L-serine [extracellular space] <=> L-serine [cytosol] | several | - | - | 10049700, 10574970, 11389679, 11557028, 11564694, 12824232, 12930836, 14574404, 16288981, 911815
transport of L-Serine into the intestinal cells by ATB0 transporter | 2 Sodium [extracellular space] + L-serine [extracellular space] + Chloride [extracellular space] => 2 Sodium [cytosol] + L-serine [cytosol] + Chloride [cytosol] | several | - | SLC6A14 | 18195088
Y+LAT2 Utilized transport | Sodium [extracellular space] + L-tryptophan [extracellular space] + L-valine [cytosol] => Sodium [cytosol] + L-valine [extracellular space] + L-tryptophan [cytosol] | several | - | SLC7A5 | 14770309, 14770310
transport of L-Valine into the intestinal cells by ATB0 transporter | 2 Sodium [extracellular space] + Chloride [extracellular space] + L-valine [extracellular space] => 2 Sodium [cytosol] + Chloride [cytosol] + L-valine [cytosol] | several | - | SLC6A14 | 18195088
Amino Acid-Polyamine-Organocation (APC) TCDB:2.A.3.8.15 | L-lysinium(1+) [extracellular space] + L-valine [cytosol] => L-lysinium(1+) [cytosol] + L-valine [extracellular space] | several | - | SLC7A6 | 14770309, 14770310
transport of L-Valine by LAT1 in association with 4F2hc, across the apical surface of the memebranes. | L-valine [extracellular space] + L-leucine [cytosol] => L-leucine [extracellular space] + L-valine [cytosol] | several | - | SLC7A5 and SLC3A2 | 19035290, 12634921, 11901210, 10958334
transport of L-Valine into the cell and efflux of L-Phenylalanine out of the cell by LAT2 on the basolateral surfaces of kidney and intestine. | L-valine [extracellular space] + L-phenylalanine [cytosol] => L-phenylalanine [extracellular space] + L-valine [cytosol] | several | - | SLC7A8 and SLC3A2 | 10574970, 18195088
transport of L-Tyrosine into the intestinal cells by ATB0 transporter | 2 Sodium [extracellular space] + Chloride [extracellular space] + L-tyrosine [extracellular space] => 2 Sodium [cytosol] + Chloride [cytosol] + L-tyrosine [cytosol] | several | - | SLC6A14 | 18195088
transport of L-Tyrosine into the cell and efflux of L-Phenylalanine out of the cell by LAT2 on the basolateral surfaces of kidney and intestine. | L-tyrosine [extracellular space] + L-phenylalanine [cytosol] => L-phenylalanine [extracellular space] + L-tyrosine [cytosol] | several | - | SLC7A8 and SLC3A2 | 10574970, 18195088
transport of L-Tryptophan into the intestinal cells by ATB0 transporter | 2 Sodium [extracellular space] + Chloride [extracellular space] + L-tryptophan [extracellular space] => 2 Sodium [cytosol] + Chloride [cytosol] + L-tryptophan [cytosol] | several | - | SLC6A14 | 18195088
transport of L-Methionine into the intestinal cells by ATB0 transporter | 2 Sodium [extracellular space] + Chloride [extracellular space] + L-methionine [extracellular space] => 2 Sodium [cytosol] + L-methionine [cytosol] + Chloride [cytosol] | several | - | SLC6A14 | 18195088
transport of Methionine by y+LAT1 or y+LAT2 with co-transporter of h in small intestine and kidney | H+ [extracellular space] + L-argininium(1+) [cytosol] + L-methionine [extracellular space] => H+ [cytosol] + L-argininium(1+) [extracellular space] + L-methionine [cytosol] | several | - | (SLC7A7 or SLC7A6) and (SLC3A2) | 11546643, 18195088
transport of L-Lysine into the intestinal cells by ATB0 transporter | 2 Sodium [extracellular space] + L-lysinium(1+) [extracellular space] + Chloride [extracellular space] => 2 Sodium [cytosol] + L-lysinium(1+) [cytosol] + Chloride [cytosol] | several | - | SLC6A14 | 18195088
Major Facilitator(MFS) TCDB:2.A.1.44.1 | L-homoserine [extracellular space] <=> L-homoserine [cytosol] | several | - | - | 10049700, 10574970, 11389679, 11557028, 11564694, 12824232, 12930836, 14574404, 16288981, 911815
transport of L-Cysteine into the intestinal cells by ATB0 transporter | 2 Sodium [extracellular space] + L-cysteine [extracellular space] + Chloride [extracellular space] => 2 Sodium [cytosol] + L-cysteine [cytosol] + Chloride [cytosol] | several | - | SLC6A14 | 18195088
transport of L-Asparagine into the intestinal cells by ATB0 transporter | 2 Sodium [extracellular space] + L-asparagine [extracellular space] + Chloride [extracellular space] => 2 Sodium [cytosol] + L-asparagine [cytosol] + Chloride [cytosol] | several | - | SLC6A14 | 18195088
transport of L-Alanine into the intestinal cells by ATB0 transporter | 2 Sodium [extracellular space] + L-alanine [extracellular space] + Chloride [extracellular space] => 2 Sodium [cytosol] + L-alanine [cytosol] + Chloride [cytosol] | several | - | SLC6A14 | 18195088
exit of hydroxy-prloine across the basolateral surface of enterocytes | Sodium [extracellular space] + L-alanine [extracellular space] + trans-4-hydroxy-L-proline [cytosol] => Sodium [cytosol] + L-alanine [cytosol] + trans-4-hydroxy-L-proline [extracellular space] | several | - | SLC1A4 | 14502423, 17475673
transport of L-OH-Proline by the apical IMINO amino acid transporters in kidney and intestine | 2 Sodium [extracellular space] + Chloride [extracellular space] + trans-4-hydroxy-L-proline [extracellular space] => 2 Sodium [cytosol] + Chloride [cytosol] + trans-4-hydroxy-L-proline [cytosol] | several | - | SLC6A20 and CLTRN | 19657969, 15632147, 18195088, 18400692, 19184091, 16052352
Transport of trans-4-hydroxy-L-proline | trans-4-hydroxy-L-proline [extracellular space] <=> trans-4-hydroxy-L-proline [mitochondrion] | several | - | - | -
Iodide uniport | iodide [extracellular space] <=> iodide [cytosol] | several | - | SLC5A8 | 1217270
Na+ / iodide cotransport | 2 Sodium [extracellular space] + iodide [extracellular space] <=> 2 Sodium [cytosol] + iodide [cytosol] | several | - | SLC5A5 | 10893432, 11034615, 12679487, 12748858, 15546855, 8559252, 8806637, 9341168
chloride transport via hydroxide countertransport (2:1) | H2O [cytosol] + 2 Chloride [extracellular space] => H2O [extracellular space] + 2 Chloride [cytosol] | several | - | (SLC26A6) or (SLC26A6) or (SLC26A6) | 12759755
chloride transport via oxalate countertransport (2:1) | 2 Chloride [extracellular space] + oxalate(2-) [cytosol] => 2 Chloride [cytosol] + oxalate(2-) [extracellular space] | several | - | (SLC26A6) or (SLC26A6) or (SLC26A6) | 12759755
oxalate transport via bicarbonate countertransport | 2 Bicarbonate [cytosol] + oxalate(2-) [extracellular space] => 2 Bicarbonate [extracellular space] + oxalate(2-) [cytosol] | several | - | (SLC26A2) or (SLC26A1) or (SLC26A1) or (SLC26A1) or (SLC26A3) | 12759755
leukotriene C4 transport via bicarbonate countertransport | Bicarbonate [cytosol] + leukotriene C4(2-) [extracellular space] <=> Bicarbonate [extracellular space] + leukotriene C4(2-) [cytosol] | several | - | (SLCO1B1) or (SLCO1B3) | 10358072, 12507753, 9334206
prostaglandin transport via bicarbonate countertransport | Bicarbonate [cytosol] + prostaglandin D2(1-) [extracellular space] <=> Bicarbonate [extracellular space] + prostaglandin D2(1-) [cytosol] | several | - | SLCO2A1 | 12507753, 8787677, 9334206
prostaglandin transport via bicarbonate countertransport | Bicarbonate [cytosol] + prostaglandin E1(1-) [extracellular space] <=> Bicarbonate [extracellular space] + prostaglandin E1(1-) [cytosol] | several | - | SLCO2A1 | 12507753, 8787677, 9334206
prostaglandin transport via bicarbonate countertransport | Bicarbonate [cytosol] + prostaglandin E2(1-) [extracellular space] <=> Bicarbonate [extracellular space] + prostaglandin E2(1-) [cytosol] | several | - | (SLCO4A1) or (SLCO2A1) or (SLCO3A1) or (SLCO1A2) | 12507753, 8787677, 9334206
Prostaglandin H2 transport | Bicarbonate [cytosol] + prostaglandin H2(1-) [extracellular space] <=> Bicarbonate [extracellular space] + prostaglandin H2(1-) [cytosol] | several | - | - | 12827517, 12883891, 9187257
Prostaglandin I2 transport | Bicarbonate [cytosol] + prostaglandin I2(1-) [extracellular space] <=> Bicarbonate [extracellular space] + prostaglandin I2(1-) [cytosol] | several | - | - | 12827517, 12883891, 9187257
taurocholate transport via bicarbonate countertransport | Bicarbonate [cytosol] + taurocholate [extracellular space] <=> Bicarbonate [extracellular space] + taurocholate [cytosol] | several | - | (SLCO4A1) or (SLCO1A2) or (SLCO1B3) or (SLCO1B1) | 12507753, 9007731, 9334206
T4 transport via bicarbonate countertransport | Bicarbonate [cytosol] + L-thyroxine [extracellular space] <=> Bicarbonate [extracellular space] + L-thyroxine [cytosol] | several | - | (SLCO1C1) or (SLCO1A2) or (SLCO4A1) or (SLCO1B1) | 12507753, 9007731, 9334206
T3 transport via bicarbonate countertransport | Bicarbonate [cytosol] + 3,3',5-triiodo-L-thyronine [extracellular space] <=> Bicarbonate [extracellular space] + 3,3',5-triiodo-L-thyronine [cytosol] | several | - | (SLCO1B3) or (SLCO4A1) or (SLCO1B1) or (SLCO1A2) or (SLCO1C1) | 12507753, 9007731, 9334206
Anion Exchanger (AE) TCDB:2.A.31.2.8 | Bicarbonate [extracellular space] + 2 Sodium [extracellular space] => Bicarbonate [cytosol] + 2 Sodium [cytosol] | several | - | (BE966236.1) or (RRM1) or (RRM2) or (RRM2B) | 14722772
sulfate transport via bicarbonate countertransport | 2 Bicarbonate [cytosol] + sulfate [extracellular space] => 2 Bicarbonate [extracellular space] + sulfate [cytosol] | several | - | (SLC26A7) or (SLC26A9) or (SLC26A2) or (SLC26A7) or (SLC26A8) or (SLC26A11) or (SLC26A1) or (SLC26A8) or (SLC26A1) or (SLC26A1) or (SLC26A9) or (SLC26A3) | 12759755
Resistance-Nodulation-Cell Division (RND) TCDB:2.A.60.1.14 | Bicarbonate [cytosol] + Reduced glutathione [cytosol] + dopaminium(1+) [extracellular space] <=> Bicarbonate [extracellular space] + dopaminium(1+) [cytosol] + Reduced glutathione [extracellular space] | several | - | - | 14579113
Dopamine reversible transport in via sodium symport (1:2) | 2 Sodium [extracellular space] + dopaminium(1+) [extracellular space] <=> 2 Sodium [cytosol] + dopaminium(1+) [cytosol] | several | - | (SLC6A2) or (SLC6A3) | 12719981
Dopamine uniport | dopaminium(1+) [extracellular space] <=> dopaminium(1+) [cytosol] | several | - | (SLC22A3) or (SLC22A2) or (SLC22A2) | 12883891
Dopamine secretion via secretory vesicle (ATP driven) | H2O [cytosol] + ATP [cytosol] + dopaminium(1+) [cytosol] => ADP [cytosol] + H+ [cytosol] + phosphate [cytosol] + dopaminium(1+) [extracellular space] | several | - | (SLC18A1) or (SLC18A2) | 12827358, 15383652
Resistance-Nodulation-Cell Division (RND) TCDB:2.A.60.1.2 | Bicarbonate [cytosol] + arachidonate [extracellular space] + Reduced glutathione [cytosol] <=> Bicarbonate [extracellular space] + arachidonate [cytosol] + Reduced glutathione [extracellular space] | several | - | - | 11076394, 11076396, 14579113
fatty acid transport via diffusion | arachidonate [extracellular space] <=> arachidonate [cytosol] | several | - | - | 11788354, 12864740
fatty acid electroneutral transport | Sodium [cytosol] + arachidonate [cytosol] <=> Sodium [extracellular space] + arachidonate [extracellular space] | several | - | SLC27A5 | 10479480, 12856180, 15522816
Resistance-Nodulation-Cell Division (RND) TCDB:2.A.60.1.5 | Bicarbonate [cytosol] + arachidonate [extracellular space] + glutathionyl-leuc4 [cytosol] => Bicarbonate [extracellular space] + arachidonate [cytosol] + glutathionyl-leuc4 [extracellular space] | several | - | SLC16A1 | 11076396, 14579113 Closed in the default model.
ATP-binding Cassette (ABC) TCDB:3.A.1.211.1 | H2O [cytosol] + ATP [cytosol] + arachidonate [cytosol] => ADP [cytosol] + H+ [cytosol] + phosphate [cytosol] + arachidonate [extracellular space] | several | - | - | 16858612
Resistance-Nodulation-Cell Division (RND) TCDB:2.A.60.1.5 | Bicarbonate [cytosol] + arachidonate [extracellular space] + S-glutathionyl-2-4-dinitrobenzene [cytosol] => Bicarbonate [extracellular space] + arachidonate [cytosol] + S-glutathionyl-2-4-dinitrobenzene [extracellular space] | several | - | SLC16A1 | 11076396, 14579113 Closed in the default model.
Resistance-Nodulation-Cell Division (RND) TCDB:2.A.60.1.2 | Bicarbonate [cytosol] + Reduced glutathione [cytosol] + Leukotriene D4 [extracellular space] <=> Bicarbonate [extracellular space] + Reduced glutathione [extracellular space] + Leukotriene D4 [cytosol] | several | - | - | 11076394, 11076396, 14579113
Resistance-Nodulation-Cell Division (RND) TCDB:2.A.60.1.2 | Bicarbonate [cytosol] + Reduced glutathione [cytosol] + 20-hydroxy-arachidonate [extracellular space] <=> Bicarbonate [extracellular space] + Reduced glutathione [extracellular space] + 20-hydroxy-arachidonate [cytosol] | several | - | - | 11076394, 11076396, 14579113
Organic anion transporter 5 Utilized transport | 20-hydroxy-arachidonate [extracellular space] <=> 20-hydroxy-arachidonate [cytosol] | several | - | - | 11023036, 12739169, 12856180, 12883891, 1554704, 18021224, 4553030, 793184, 8725559, 8781017
Resistance-Nodulation-Cell Division (RND) TCDB:2.A.60.1.2 | Bicarbonate [cytosol] + Reduced glutathione [cytosol] + leukotriene A4(1-) [extracellular space] <=> Bicarbonate [extracellular space] + leukotriene A4(1-) [cytosol] + Reduced glutathione [extracellular space] | several | - | - | 11076394, 11076396, 14579113
Resistance-Nodulation-Cell Division (RND) TCDB:2.A.60.1.2 | Bicarbonate [cytosol] + Reduced glutathione [cytosol] + leukotriene B4(1-) [extracellular space] <=> Bicarbonate [extracellular space] + Reduced glutathione [extracellular space] + leukotriene B4(1-) [cytosol] | several | - | - | 11076394, 11076396, 14579113
Resistance-Nodulation-Cell Division (RND) TCDB:2.A.60.1.2 | Bicarbonate [cytosol] + Reduced glutathione [cytosol] + leukotriene F4 [extracellular space] <=> Bicarbonate [extracellular space] + Reduced glutathione [extracellular space] + leukotriene F4 [cytosol] | several | - | - | 11076394, 11076396, 14579113
Resistance-Nodulation-Cell Division (RND) TCDB:2.A.60.1.2 | Bicarbonate [cytosol] + Reduced glutathione [cytosol] + prostaglandin A1(1-) [extracellular space] <=> Bicarbonate [extracellular space] + Reduced glutathione [extracellular space] + prostaglandin A1(1-) [cytosol] | several | - | - | 11076394, 11076396, 14579113
Organic anion transporter 5 Utilized transport | prostaglandin A1(1-) [extracellular space] <=> prostaglandin A1(1-) [cytosol] | several | - | - | 11023036, 12739169, 12856180, 12883891, 1554704, 18021224, 4553030, 793184, 8725559, 8781017
Resistance-Nodulation-Cell Division (RND) TCDB:2.A.60.1.2 | Bicarbonate [cytosol] + Reduced glutathione [cytosol] + prostaglandin-a2 [extracellular space] <=> Bicarbonate [extracellular space] + Reduced glutathione [extracellular space] + prostaglandin-a2 [cytosol] | several | - | - | 11076394, 11076396, 14579113
Organic anion transporter 5 Utilized transport | prostaglandin-a2 [extracellular space] <=> prostaglandin-a2 [cytosol] | several | - | - | 11023036, 12739169, 12856180, 12883891, 1554704, 18021224, 4553030, 793184, 8725559, 8781017
Resistance-Nodulation-Cell Division (RND) TCDB:2.A.60.1.2 | Bicarbonate [cytosol] + Reduced glutathione [cytosol] + prostaglandin-b1 [extracellular space] <=> Bicarbonate [extracellular space] + Reduced glutathione [extracellular space] + prostaglandin-b1 [cytosol] | several | - | - | 11076394, 11076396, 14579113
Organic anion transporter 5 Utilized transport | prostaglandin-b1 [extracellular space] <=> prostaglandin-b1 [cytosol] | several | - | - | 11023036, 12739169, 12856180, 12883891, 1554704, 18021224, 4553030, 793184, 8725559, 8781017
Resistance-Nodulation-Cell Division (RND) TCDB:2.A.60.1.2 | Bicarbonate [cytosol] + Reduced glutathione [cytosol] + prostaglandin-b2 [extracellular space] <=> Bicarbonate [extracellular space] + Reduced glutathione [extracellular space] + prostaglandin-b2 [cytosol] | several | - | - | 11076394, 11076396, 14579113
Organic anion transporter 5 Utilized transport | prostaglandin-b2 [extracellular space] <=> prostaglandin-b2 [cytosol] | several | - | - | 11023036, 12739169, 12856180, 12883891, 1554704, 18021224, 4553030, 793184, 8725559, 8781017
Resistance-Nodulation-Cell Division (RND) TCDB:2.A.60.1.2 | Bicarbonate [cytosol] + Reduced glutathione [cytosol] + prostaglandin C1(1-) [extracellular space] <=> Bicarbonate [extracellular space] + Reduced glutathione [extracellular space] + prostaglandin C1(1-) [cytosol] | several | - | - | 11076394, 11076396, 14579113
Organic anion transporter 5 Utilized transport | prostaglandin C1(1-) [extracellular space] <=> prostaglandin C1(1-) [cytosol] | several | - | - | 11023036, 12739169, 12856180, 12883891, 1554704, 18021224, 4553030, 793184, 8725559, 8781017
Resistance-Nodulation-Cell Division (RND) TCDB:2.A.60.1.2 | Bicarbonate [cytosol] + Reduced glutathione [cytosol] + prostaglandin-c2 [extracellular space] <=> Bicarbonate [extracellular space] + Reduced glutathione [extracellular space] + prostaglandin-c2 [cytosol] | several | - | - | 11076394, 11076396, 14579113
Organic anion transporter 5 Utilized transport | prostaglandin-c2 [extracellular space] <=> prostaglandin-c2 [cytosol] | several | - | - | 11023036, 12739169, 12856180, 12883891, 1554704, 18021224, 4553030, 793184, 8725559, 8781017
Resistance-Nodulation-Cell Division (RND) TCDB:2.A.60.1.2 | Bicarbonate [cytosol] + Reduced glutathione [cytosol] + prostaglandin-d1 [extracellular space] <=> Bicarbonate [extracellular space] + Reduced glutathione [extracellular space] + prostaglandin-d1 [cytosol] | several | - | - | 11076394, 11076396, 14579113
Organic anion transporter 5 Utilized transport | prostaglandin-d1 [extracellular space] <=> prostaglandin-d1 [cytosol] | several | - | - | 11023036, 12739169, 12856180, 12883891, 1554704, 18021224, 4553030, 793184, 8725559, 8781017
Resistance-Nodulation-Cell Division (RND) TCDB:2.A.60.1.2 | Bicarbonate [cytosol] + Reduced glutathione [cytosol] + prostaglandin D2(1-) [extracellular space] <=> Bicarbonate [extracellular space] + Reduced glutathione [extracellular space] + prostaglandin D2(1-) [cytosol] | several | - | - | 11076394, 11076396, 14579113
Resistance-Nodulation-Cell Division (RND) TCDB:2.A.60.1.2 | Bicarbonate [cytosol] + Reduced glutathione [cytosol] + prostaglandin-d3 [extracellular space] <=> Bicarbonate [extracellular space] + Reduced glutathione [extracellular space] + prostaglandin-d3 [cytosol] | several | - | - | 11076394, 11076396, 14579113
Organic anion transporter 5 Utilized transport | prostaglandin-d3 [extracellular space] <=> prostaglandin-d3 [cytosol] | several | - | - | 11023036, 12739169, 12856180, 12883891, 1554704, 18021224, 4553030, 793184, 8725559, 8781017
Resistance-Nodulation-Cell Division (RND) TCDB:2.A.60.1.2 | Bicarbonate [cytosol] + Reduced glutathione [cytosol] + prostaglandin E1(1-) [extracellular space] <=> Bicarbonate [extracellular space] + prostaglandin E1(1-) [cytosol] + Reduced glutathione [extracellular space] | several | - | - | 11076394, 11076396, 14579113
Resistance-Nodulation-Cell Division (RND) TCDB:2.A.60.1.2 | Bicarbonate [cytosol] + Reduced glutathione [cytosol] + prostaglandin-e3 [extracellular space] <=> Bicarbonate [extracellular space] + Reduced glutathione [extracellular space] + prostaglandin-e3 [cytosol] | several | - | - | 11076394, 11076396, 14579113
Organic anion transporter 5 Utilized transport | prostaglandin-e3 [extracellular space] <=> prostaglandin-e3 [cytosol] | several | - | - | 11023036, 12739169, 12856180, 12883891, 1554704, 18021224, 4553030, 793184, 8725559, 8781017
Resistance-Nodulation-Cell Division (RND) TCDB:2.A.60.1.2 | Bicarbonate [cytosol] + Reduced glutathione [cytosol] + prostaglandin-f1alpha [extracellular space] <=> Bicarbonate [extracellular space] + Reduced glutathione [extracellular space] + prostaglandin-f1alpha [cytosol] | several | - | - | 11076394, 11076396, 14579113
Organic anion transporter 5 Utilized transport | prostaglandin-f1alpha [extracellular space] <=> prostaglandin-f1alpha [cytosol] | several | - | - | 11023036, 12739169, 12856180, 12883891, 1554704, 18021224, 4553030, 793184, 8725559, 8781017
Resistance-Nodulation-Cell Division (RND) TCDB:2.A.60.1.2 | Bicarbonate [cytosol] + Reduced glutathione [cytosol] + prostaglandin F2alpha(1-) [extracellular space] <=> Bicarbonate [extracellular space] + prostaglandin F2alpha(1-) [cytosol] + Reduced glutathione [extracellular space] | several | - | - | 11076394, 11076396, 14579113
Resistance-Nodulation-Cell Division (RND) TCDB:2.A.60.1.2 | Bicarbonate [cytosol] + Reduced glutathione [cytosol] + prostaglandin-f2beta [extracellular space] <=> Bicarbonate [extracellular space] + Reduced glutathione [extracellular space] + prostaglandin-f2beta [cytosol] | several | - | - | 11076394, 11076396, 14579113
Organic anion transporter 5 Utilized transport | prostaglandin-f2beta [extracellular space] <=> prostaglandin-f2beta [cytosol] | several | - | - | 11023036, 12739169, 12856180, 12883891, 1554704, 18021224, 4553030, 793184, 8725559, 8781017
Resistance-Nodulation-Cell Division (RND) TCDB:2.A.60.1.2 | Bicarbonate [cytosol] + Reduced glutathione [cytosol] + prostaglandin-g2 [extracellular space] <=> Bicarbonate [extracellular space] + Reduced glutathione [extracellular space] + prostaglandin-g2 [cytosol] | several | - | - | 11076394, 11076396, 14579113
Organic anion transporter 5 Utilized transport | prostaglandin-g2 [extracellular space] <=> prostaglandin-g2 [cytosol] | several | - | - | 11023036, 12739169, 12856180, 12883891, 1554704, 18021224, 4553030, 793184, 8725559, 8781017
Resistance-Nodulation-Cell Division (RND) TCDB:2.A.60.1.2 | Bicarbonate [cytosol] + Reduced glutathione [cytosol] + prostaglandin H2(1-) [extracellular space] <=> Bicarbonate [extracellular space] + Reduced glutathione [extracellular space] + prostaglandin H2(1-) [cytosol] | several | - | - | 11076394, 11076396, 14579113
Resistance-Nodulation-Cell Division (RND) TCDB:2.A.60.1.2 | Bicarbonate [cytosol] + Reduced glutathione [cytosol] + prostaglandin I2(1-) [extracellular space] <=> Bicarbonate [extracellular space] + Reduced glutathione [extracellular space] + prostaglandin I2(1-) [cytosol] | several | - | - | 11076394, 11076396, 14579113
bicarbonate transport (Na/HCO3 cotransport) | Bicarbonate [extracellular space] + Sodium [extracellular space] <=> Bicarbonate [cytosol] + Sodium [cytosol] | several | - | SLC4A7 | 10993873, 14722772

Subsystem: Transport, extracellular